Lactobacillus sakei strain RI-412 (Tjmoutinho/Lactobacillus): Amino sugar and nucleotide sugar metabolism
Organism: Latilactobacillus sakei
17 reactions and 18 genes.
The model file names no subsystems; reactions are grouped by the subsystem or pathway that their identifiers have in BiGG, VMH, KEGG or MetaCyc, so a group may be only a fragment of its pathway.

1. N-Acetylneuraminate pyruvate-lyase (N-acetyl-D-mannosamine-forming) (rxn01322_c), EC 2.7.1.59, 4.1.3.3, 4.2.1.66
   Neu5Ac <-> Pyruvate + N-Acetyl-D-mannosamine  (cytosol)
   Genes: 1599__SBML_DOT*SBML_DOT__peg_._1855 or 1599__SBML_DOT*SBML_DOT__peg_._1855

2. ATP:N-acyl-D-mannosamine 6-phosphotransferase (rxn01951_c), EC 2.7.1.60
   ATP + N-Acetyl-D-mannosamine <-> ADP + H+ + N-Acetylmannosamine 6-phosphate  (cytosol)
   Genes: 1599__SBML_DOT*SBML_DOT__peg_._1482 or 1599__SBML_DOT*SBML_DOT__peg_._1858

3. N-Acetyl-D-glucosamine 6-phosphate 2-epimerase (rxn01506_c), EC 5.1.3.9
   N-Acetyl-D-glucosamine 6-phosphate <-> N-Acetylmannosamine 6-phosphate  (cytosol)
   Genes: 1599__SBML_DOT*SBML_DOT__peg_._1856

4. CDP-3,6-dideoxy-D-glucose 2-epimerase (rxn02975_c), EC 5.1.3.10
   CDPparatose <-> CDPtyvelose  (cytosol)
   Genes: 1599__SBML_DOT*SBML_DOT__peg_._48

5. N-Acetyl-D-glucosamine 1-phosphate 1,6-phosphomutase (rxn01505_c), EC 5.4.2.3
   N-Acetyl-D-glucosamine 6-phosphate <-> N-Acetyl-D-glucosamine1-phosphate  (cytosol)
   Genes: 1599__SBML_DOT*SBML_DOT__peg_._1710

6. UTP:N-acetyl-alpha-D-glucosamine-1-phosphate uridylyltransferase (rxn00293_c), EC 2.7.7.23
   UTP + N-Acetyl-D-glucosamine1-phosphate <-> PPi + UDP-N-acetylglucosamine  (cytosol)
   Genes: 1599__SBML_DOT*SBML_DOT__peg_._1863 and 1599__SBML_DOT*SBML_DOT__peg_._1863

7. UDP-N-acetyl-D-glucosamine 2-epimerase (rxn00292_c), EC 3.2.1.183, 5.1.3.14
   H2O + UDP-N-acetylglucosamine -> UDP + N-Acetyl-D-mannosamine  (cytosol)
   Genes: 1599__SBML_DOT*SBML_DOT__peg_._48

8. UDP-N-acetyl-D-glucosamine 4-epimerase (rxn00295_c), EC 5.1.3.2, 5.1.3.7
   UDP-N-acetylglucosamine <-> UDP-N-acetyl-D-galactosamine  (cytosol)
   Genes: 1599__SBML_DOT*SBML_DOT__peg_._1166 or 1599__SBML_DOT*SBML_DOT__peg_._1741

9. UDP-N-acetyl-D-glucosamine 2-epimerase (rxn00297_c), EC 5.1.3.14
   UDP-N-acetylglucosamine <-> UDP-N-acetyl-D-mannosamine  (cytosol)
   Genes: 1599__SBML_DOT*SBML_DOT__peg_._48

10. Phosphoenolpyruvate:UDP-N-acetyl-D-glucosamine 1-carboxyvinyl-transferase (rxn00461_c), EC 2.5.1.7
   UDP-N-acetylglucosamine + Phosphoenolpyruvate <-> Phosphate + UDP-N-acetylglucosamine enolpyruvate  (cytosol)
   Genes: 1599__SBML_DOT*SBML_DOT__peg_._1843 or 1599__SBML_DOT*SBML_DOT__peg_._601

11. UDP-N-acetylmuramate:NADP+ oxidoreductase (rxn02285_c), EC 1.1.1.158, 1.3.1.98
   NADP + UDP-MurNAc <-> NADPH + H+ + UDP-N-acetylglucosamine enolpyruvate  (cytosol)
   Genes: 1599__SBML_DOT*SBML_DOT__peg_._1337

12. N-Acetyl-D-glucosamine-6-phosphate amidohydrolase (rxn01484_c), EC 3.5.1.25
   H2O + N-Acetyl-D-glucosamine 6-phosphate <-> Acetate + D-Glucosamine phosphate  (cytosol)
   Genes: 1599__SBML_DOT*SBML_DOT__peg_._743

13. D-glucosamine-6-phosphate aminohydrolase (ketol isomerizing) (rxn00552_c), EC 3.5.99.6
   H2O + D-Glucosamine phosphate -> NH3 + D-fructose-6-phosphate  (cytosol)
   Genes: 1599__SBML_DOT*SBML_DOT__peg_._1010

14. ATP:D-glucosamine 6-phosphotransferase (rxn01439_c), EC 2.7.1.1, 2.7.1.8
   ATP + GLUM <-> ADP + H+ + D-Glucosamine phosphate  (cytosol)
   Genes: 1599__SBML_DOT*SBML_DOT__peg_._957

15. D-Glucosamine 1-phosphate 1,6-phosphomutase (rxn01485_c), EC 5.4.2.10
   D-Glucosamine1-phosphate <-> D-Glucosamine phosphate  (cytosol)
   Genes: 1599__SBML_DOT*SBML_DOT__peg_._1316 or 1599__SBML_DOT*SBML_DOT__peg_._212

16. Acetyl-CoA:D-glucosamine-1-phosphate N-acetyltransferase (rxn03638_c), EC 2.3.1.157
   Acetyl-CoA + D-Glucosamine1-phosphate -> CoA + H+ + N-Acetyl-D-glucosamine1-phosphate  (cytosol)
   Genes: 1599__SBML_DOT*SBML_DOT__peg_._1863 and 1599__SBML_DOT*SBML_DOT__peg_._1863

17. ATP:D-galacturonate 1-phosphotransferase (rxn01455_c), EC 2.7.1.44
   ATP + D-Galacturonate <-> ADP + H+ + D-Galacturonate 1-phosphate  (cytosol)
   Genes: 1599__SBML_DOT*SBML_DOT__peg_._1300